Thiamine metabolism in Stenotrophomonas maltophilia RR 10
Subsystem of AGORA2 Stenotrophomonas maltophilia RR 10, a genome-scale metabolic model of Stenotrophomonas maltophilia RR 10, version 2.01. It holds 8 reactions and 15 genes.

reaction | equation | compartment | EC | gene rule | PMID
4-amino-5-hydroxymethyl-2-methylpyrimidine synthetase | 5-amino-1-(5-phospho-D-ribosyl)imidazole + H2O → 4-Amino-5-hydroxymethyl-2-methylpyrimidine + glycolaldehyde + 0.5 O2 + phosphate | cytosol | - | STMAL_RS0120605 | -
hydroxymethylpyrimidine kinase (ATP) | 4-Amino-5-hydroxymethyl-2-methylpyrimidine + ATP → 4-Amino-2-methyl-5-phosphomethylpyrimidine + ADP + H+ | cytosol | 2.7.1.49 | STMAL_RS0116245 | -
phosphomethylpyrimidine kinase | 4-Amino-2-methyl-5-phosphomethylpyrimidine + ATP → 2-Methyl-4-amino-5-hydroxymethylpyrimidine diphosphate + ADP | cytosol | 2.7.4.7 | STMAL_RS0116245 | -
thiamine-phosphate diphosphorylase | 2-Methyl-4-amino-5-hydroxymethylpyrimidine diphosphate + 4-Methyl-5-(2-phosphoethyl)-thiazole + H+ → Diphosphate + Thiamin monophosphate | cytosol | 2.5.1.3 | STMAL_RS0119330 | -
Thiamin Phosphatase | H2O + Thiamin monophosphate → phosphate + Thiamin | cytosol | 3.1.3.1, 3.1.3.100, 3.1.3.2 | WP_010481547.1 | -
thiamine-phosphate kinase | ATP + Thiamin monophosphate → ADP + Thiamine diphosphate | cytosol | 2.7.4.16 | WP_010481973.1 or STMAL_RS0113965 | -
4-amino-2-methyl-5-phosphomethylpyrimidine synthetase | 5-amino-1-(5-phospho-D-ribosyl)imidazole + H2O + NAD+ → 4-Amino-2-methyl-5-phosphomethylpyrimidine + 2 Formate + 3 H+ + NADH | cytosol | - | - | -
thiazole phosphate synthesis | ATP + L-cysteine + 1-deoxy-D-xylulose 5-phosphate + L-tyrosine → 4-Hydroxy-benzyl alcohol + 4-Methyl-5-(2-phosphoethyl)-thiazole + L-alanine + AMP + CO2 + H2O + H+ + Diphosphate | cytosol | - | (STMAL_RS0101450 or STMAL_RS0117865) and (STMAL_RS0101445 or WP_010481472.1_A or WP_010481472.1_B or STMAL_RS0117870) and (K7574_RS05305 [WP_010483557.1] or STMAL_RS0104185 or STMAL_RS0100525) and unknown genes | -